Glutamate metabolism in Treponema vincentii ATCC 35580
Subsystem of AGORA2 Treponema vincentii ATCC 35580, a genome-scale metabolic model of Treponema vincentii ATCC 35580, version 2.01. It holds 4 reactions and 7 genes.

- D-Glutamate <-> L-glutamate in the cytosol. glutamate racemase (EC 5.1.1.3), encoded by TREVI0001_RS01245.
- L-glutamate + Water + Nicotinamide adenine dinucleotide -> 2-Oxoglutarate + proton + Nicotinamide adenine dinucleotide - reduced + Ammonium in the cytosol. glutamate dehydrogenase (NAD) (EC 1.4.1.4), encoded by TREVI0001_RS08315.
- 2 L-glutamate + Nicotinamide adenine dinucleotide phosphate <-> 2-Oxoglutarate + L-glutamine + proton + Nicotinamide adenine dinucleotide phosphate - reduced in the cytosol. L-Glutamate:NADP+ oxidoreductase (transaminating) (EC 1.4.1.13), encoded by (TREVI0001_RS08600 or TREVI0001_RS04005) and TREVI0001_RS07735.
- L-glutamine + Water -> L-glutamate + Ammonium in the cytosol. glutaminase (EC 1.4.1.13, 1.4.7.1, 3.5.1.2, 3.5.1.38, 4.3.3.6, 6.3.4.2, 6.3.5.2, 6.3.5.4, 6.3.5.5), encoded by TREVI0001_RS05230 or TREVI0001_RS08160.